O-glycan degradation in Salmonella enterica subsp enterica serovar Agona str 68 U 05
Subsystem of AGORA2 Salmonella enterica subsp enterica serovar Agona str 68 U 05, a genome-scale metabolic model of Salmonella enterica subsp enterica serovar Agona str 68 U 05, version 2.01. It holds 5 reactions and 4 genes.

- CMP-N-acetyl-beta-neuraminate(2-) + ganglioside GM1 ⇌ CMP + GD1b + H+ in the cytosol. GD1b synthase, encoded by SA68_RS10335 or WP_000348074.1.
- N-Acetyl-D-galactosaminyl-1,4-beta-N-acetylneuraminyl-2,3-alpha-D- galactosyl-1,4-beta-D-glucosylceramide + CMP-N-acetyl-beta-neuraminate(2-) ⇌ CMP + GD2 + H+ in the cytosol. GD2 synthase, encoded by SA68_RS10335 or WP_000348074.1.
- CMP-N-acetyl-beta-neuraminate(2-) + GT1a ⇌ CMP + GQ1 + H+ in the cytosol. GQ1 synthase, encoded by SA68_RS10335 or WP_000348074.1.
- CMP-N-acetyl-beta-neuraminate(2-) + N-acetylneuraminosyl-D-galactosyl-N-acetyl-D-galactosaminyl-(N-acetylneuraminosyl)-D-galactosyl-D-glucosylceramide dianion ⇌ CMP + GT1b + H+ in the cytosol. GT1b synthase, encoded by WP_000348074.1 or SA68_RS10335.
- GT1b + H2O → N-acetylneuraminate + GD1b in the cytosol. Sialidase, Cytosol (Neu2), encoded by WP_000871527.1 or SA68_RS23595.